One subsystem of AGORA2 Bacillus cereus AH1271, a genome-scale metabolic model of Bacillus cereus AH1271, version 2.01: 4 reactions and 4 genes.

1. 2-Isopentenyl-diphosphate:ATP delta2-isopentenyltransferase
   ATP + Dimethylallyl diphosphate + H+ <=> Isopentenyladenosine-5-triphosphate + Diphosphate  (cytosol)
   Genes: BCERE0028_RS00125 or WP_033655950.1

2. 2-Isopentenyl-diphosphate:ADP delta2-isopentenyltransferase
   ADP + Dimethylallyl diphosphate + H+ <=> Isopnetenyladenosine-5-diphosphate + Diphosphate  (cytosol)
   Genes: BCERE0028_RS00125 or WP_033655950.1

3. 2-Isopentenyl-diphosphate:AMP delta2-isopentenyltransferase
   AMP + Dimethylallyl diphosphate + H+ <=> Isopentenyl-AMP + Diphosphate  (cytosol)
   Genes: WP_033656006.1

4. Thiazole tautomerase (TenI)
   2-[(2R,5Z)-2-Carboxy-4-methylthiazol-5(2H)-ylidene]ethyl phosphate <=> 4-Methyl-5-[2-(phosphonooxy)ethyl]-1,3-thiazole-2-carboxylate  (cytosol)
   Genes: 526992.3.4070_3.peg

Genes: BCERE0028_RS00125, WP_033655950.1, WP_033656006.1, 526992.3.4070_3.peg

Subsystem: Zeatin biosynthesis